One subsystem of BL (cumbof/muODE), a genome-scale metabolic model of an organism or community that the file does not name: 7 reactions and 2 genes.

- Fumarate + Menaquinol 8 -> Succinate + Menaquinone 8 in the cytosol. fumarate reductase (EC 1.3.5.1), encoded by CP001095_1_1756 or CP001095_1_911.
- Succinate + Ubiquinone-8 -> Fumarate + Ubiquinol-8 in the cytosol. fumarate reductase complex (i.e. FRD, involved in anaerobic respiration, repressed in aerobic respiration) (EC 1.3.5.1), encoded by CP001095_1_1756 or CP001095_1_911.
- Fumarate + 2-Demethylmenaquinol 8 -> Succinate + 2-Demethylmenaquinone 8 in the cytosol. fumarate reductase (EC 1.3.5.1), encoded by CP001095_1_1756 or CP001095_1_911.
- Succinate + Ubiquinone-6 -> Fumarate + Ubiquinol-6 in the cytosol. Succinic dehydrogenase (EC 1.3.5.1), encoded by CP001095_1_1756 or CP001095_1_911.
- Fumarate + Menaquinol6 -> Succinate + Menaquinone6 in the cytosol. fumarate reductase (EC 1.3.5.1), encoded by CP001095_1_1756 or CP001095_1_911.
- Fumarate [cytosol] + mql7 [extracellular space] <-> Succinate [cytosol] + Menaquinone 7 [extracellular space]. succinate dehydrogenase (menaquinol 7:0 proton) (EC 1.3.5.1), encoded by CP001095_1_1756 or CP001095_1_911.
- Fumarate [cytosol] + methymenaquinol 7 [extracellular space] -> Succinate [cytosol] + methylmenaquinone 7 [extracellular space]. succinate dehydrogenase (methylmenaquinol 7: 0proton) (EC 1.3.5.1), encoded by CP001095_1_1756 or CP001095_1_911.

Genes: CP001095_1_1756, CP001095_1_911

Subsystem: succinate to plastoquinol oxidase